One subsystem of Alcanivorax-pacificus (paromita98/RECONSTRUCTION-OF-GENOME-SCALE-METABOLIC-MODEL), a genome-scale metabolic model of Isoalcanivorax pacificus: 40 reactions and 8 genes.

reaction | equation | compartment | EC | gene rule | PMID
6-Carboxyhexanoyl-CoA:L-alanine C-carboxyhexanoyltransferase (decarboxylating) | H+ + L-Alanine + Pimeloyl-CoA => CO2 + CoA + 8-Amino-7-oxononanoate | cytosol | 2.3.1.47 | NZ_CP004387_1_373159_374238 | -
Dodecanoyl-[acyl-carrier protein]:malonyl-CoA C-acyltransferase(decarboxylating, oxoacyl- and enoyl-reducing) | H+ + NADH + (2E)-Dodecenoyl-[acp] => NAD + Dodecanoyl-ACP | cytosol | 2.3.1.86 | NZ_CP004387_1_1498145_1499656 or NZ_CP004387_1_2188191_2188967 or NZ_CP004387_1_2578796_2577306 or NZ_CP004387_1_4140380_4138749 | -
(3R)-3-Hydroxybutanoyl-[acyl-carrier-protein] hydro-lyase | (R)-3-Hydroxybutanoyl-[acyl-carrier protein] => H2O + But-2-enoyl-[acyl-carrier protein] | cytosol | 4.2.1.59, 4.2.1.58, 4.2.1.60, 4.2.1.61 | NZ_CP004387_1_2736362_2735931 or NZ_CP004387_1_2795094_2795603 | -
Butyryl-[acyl-carrier protein]:malonyl-CoA C-acyltransferase(decarboxylating, oxoacyl- and enoyl-reducing) | H+ + NADH + But-2-enoyl-[acyl-carrier protein] => NAD + Butyryl-ACP | cytosol | 2.3.1.86 | NZ_CP004387_1_1498145_1499656 or NZ_CP004387_1_2188191_2188967 or NZ_CP004387_1_2578796_2577306 or NZ_CP004387_1_4140380_4138749 | -
3-hydroxyacyl-[acyl-carrier-protein] dehydratase (n-C4:0) | (R)-3-Hydroxyacyl-[acyl-carrier protein] <=> H2O + But-2-enoyl-[acyl-carrier protein] | cytosol | 4.2.1.59, 4.2.1.58, 4.2.1.60, 4.2.1.61 | NZ_CP004387_1_2736362_2735931 or NZ_CP004387_1_2795094_2795603 | -
(3R)-3-Hydroxybutanoyl-[acyl-carrier-protein] hydro-lyase | D-3-Hydroxyhexanoyl-[acp] <=> H2O + (2E)-Hexenoyl-[acp] | cytosol | 2.3.1.86 | NZ_CP004387_1_1498145_1499656 or NZ_CP004387_1_2578796_2577306 or NZ_CP004387_1_2736362_2735931 or NZ_CP004387_1_2795094_2795603 or NZ_CP004387_1_4140380_4138749 | -
Hexanoyl-[acyl-carrier protein]:malonyl-CoA C-acyltransferase(decarboxylating, oxoacyl- and enoyl-reducing) | H+ + NADH + (2E)-Hexenoyl-[acp] => NAD + Hexanoyl-ACP | cytosol | 2.3.1.86 | NZ_CP004387_1_1498145_1499656 or NZ_CP004387_1_2188191_2188967 or NZ_CP004387_1_2578796_2577306 or NZ_CP004387_1_4140380_4138749 | -
(3R)-3-Hydroxypalmitoyl-[acyl-carrier-protein] hydro-lyase | R-3-hydroxypalmitoyl-acyl-carrierprotein- <=> H2O + (2E)-Hexadecenoyl-[acp] | cytosol | 2.3.1.86 | NZ_CP004387_1_1498145_1499656 or NZ_CP004387_1_2578796_2577306 or NZ_CP004387_1_2736362_2735931 or NZ_CP004387_1_2795094_2795603 or NZ_CP004387_1_4140380_4138749 | -
Hexadecanoyl-[acyl-carrier protein]:malonyl-CoA C-acyltransferase(decarboxylating, oxoacyl- and enoyl-reducing) | H+ + NADH + (2E)-Hexadecenoyl-[acp] => NAD + hexadecanoyl-acp | cytosol | 2.3.1.86 | NZ_CP004387_1_1498145_1499656 or NZ_CP004387_1_2188191_2188967 or NZ_CP004387_1_2578796_2577306 or NZ_CP004387_1_4140380_4138749 | -
trans hexadecenoyl-[acp] reductase | H+ + NADH + (2E)-Hexadecenoyl-[acp] => NAD + Palmitoyl-ACP | cytosol | 1.3.1.9 | NZ_CP004387_1_2188191_2188967 | -
(3R)-3-Hydroxybutanoyl-[acyl-carrier-protein] hydro-lyase | (R)-3-Hydroxyoctanoyl-[acyl-carrier protein] => H2O + (2E)-Octenoyl-[acp] | cytosol | 2.3.1.86 | NZ_CP004387_1_1498145_1499656 or NZ_CP004387_1_2578796_2577306 or NZ_CP004387_1_2736362_2735931 or NZ_CP004387_1_2795094_2795603 or NZ_CP004387_1_4140380_4138749 | -
Octanoyl-[acyl-carrier protein]:malonyl-CoA C-acyltransferase(decarboxylating, oxoacyl- and enoyl-reducing) | H+ + NADH + (2E)-Octenoyl-[acp] => NAD + Octanoyl-ACP | cytosol | 2.3.1.86 | NZ_CP004387_1_1498145_1499656 or NZ_CP004387_1_2188191_2188967 or NZ_CP004387_1_2578796_2577306 or NZ_CP004387_1_4140380_4138749 | -
(3R)-3-Hydroxypalmitoyl-[acyl-carrier-protein] hydro-lyase | HMA <=> H2O + (2E)-Tetradecenoyl-[acp] | cytosol | 2.3.1.86 | NZ_CP004387_1_1498145_1499656 or NZ_CP004387_1_2578796_2577306 or NZ_CP004387_1_2736362_2735931 or NZ_CP004387_1_2795094_2795603 or NZ_CP004387_1_4140380_4138749 | -
Tetradecanoyl-[acyl-carrier protein]:malonyl-CoA C-acyltransferase(decarboxylating, oxoacyl- and enoyl-reducing) | H+ + NADH + (2E)-Tetradecenoyl-[acp] => NAD + Myristoyl-ACP | cytosol | 2.3.1.86 | NZ_CP004387_1_1498145_1499656 or NZ_CP004387_1_2188191_2188967 or NZ_CP004387_1_2578796_2577306 or NZ_CP004387_1_4140380_4138749 | -
(3R)-3-Hydroxypalmitoyl-[acyl-carrier-protein]:NADP+ oxidoreductase | NADP + R-3-hydroxypalmitoyl-acyl-carrierprotein- <=> H+ + NADPH + 3-oxohexadecanoyl-acp | cytosol | 2.3.1.86 | NZ_CP004387_1_1498145_1499656 or NZ_CP004387_1_1878722_1879459 or NZ_CP004387_1_2578796_2577306 or NZ_CP004387_1_4140380_4138749 | -
(3R)-3-Hydroxyhexanoyl-[acyl-carrier-protein]:NADP+ oxidoreductase | NADP + D-3-Hydroxyhexanoyl-[acp] <=> H+ + NADPH + 3-Oxohexanoyl-[acp] | cytosol | 2.3.1.86 | NZ_CP004387_1_1498145_1499656 or NZ_CP004387_1_1878722_1879459 or NZ_CP004387_1_2578796_2577306 or NZ_CP004387_1_4140380_4138749 | -
(3R)-3-Hydroxydecanoyl-[acyl-carrier-protein]:NADP+ oxidoreductase | H+ + NADPH + 3-oxodecanoyl-acp => NADP + (R)-3-Hydroxydecanoyl-[acyl-carrier protein] | cytosol | 2.3.1.86 | NZ_CP004387_1_1498145_1499656 or NZ_CP004387_1_1878722_1879459 or NZ_CP004387_1_2578796_2577306 or NZ_CP004387_1_4140380_4138749 | -
(3R)-3-Hydroxybutanoyl-[acyl-carrier-protein] hydro-lyase | (R)-3-Hydroxydecanoyl-[acyl-carrier protein] <=> H2O + (2E)-Decenoyl-[acp] | cytosol | 2.3.1.86 | NZ_CP004387_1_1498145_1499656 or NZ_CP004387_1_2578796_2577306 or NZ_CP004387_1_2736362_2735931 or NZ_CP004387_1_2795094_2795603 or NZ_CP004387_1_4140380_4138749 | -
Decanoyl-[acyl-carrier protein]:malonyl-CoA C-acyltransferase(decarboxylating, oxoacyl- and enoyl-reducing) | H+ + NADH + (2E)-Decenoyl-[acp] => NAD + Decanoyl-ACP | cytosol | 2.3.1.86 | NZ_CP004387_1_1498145_1499656 or NZ_CP004387_1_2188191_2188967 or NZ_CP004387_1_2578796_2577306 or NZ_CP004387_1_4140380_4138749 | -
(3R)-3-Hydroxybutanoyl-[acyl-carrier protein]:NADP+ oxidoreductase | NADP + (R)-3-Hydroxybutanoyl-[acyl-carrier protein] <=> H+ + NADPH + Acetoacetyl-ACP | cytosol | 2.3.1.86 | NZ_CP004387_1_1498145_1499656 or NZ_CP004387_1_1878722_1879459 or NZ_CP004387_1_2578796_2577306 or NZ_CP004387_1_4140380_4138749 | -
(3R)-3-Hydroxydodecanoyl-[acyl-carrier-protein]:NADP+ oxidoreductase | NADP + D-3-Hydroxydodecanoyl-[acp] <=> H+ + NADPH + 3-oxododecanoyl-acp | cytosol | 2.3.1.86 | NZ_CP004387_1_1498145_1499656 or NZ_CP004387_1_1878722_1879459 or NZ_CP004387_1_2578796_2577306 or NZ_CP004387_1_4140380_4138749 | -
(3R)-3-Hydroxyoctanoyl-[acyl-carrier-protein]:NADP+ oxidoreductase | NADP + (R)-3-Hydroxyoctanoyl-[acyl-carrier protein] <=> H+ + NADPH + 3-oxooctanoyl-acp | cytosol | 2.3.1.86 | NZ_CP004387_1_1498145_1499656 or NZ_CP004387_1_1878722_1879459 or NZ_CP004387_1_2578796_2577306 or NZ_CP004387_1_4140380_4138749 | -
(3R)-3-Hydroxytetradecanoyl-[acyl-carrier-protein]:NADP+ oxidoreductase | NADP + HMA <=> H+ + NADPH + 3-oxotetradecanoyl-acp | cytosol | 2.3.1.86 | NZ_CP004387_1_1498145_1499656 or NZ_CP004387_1_1878722_1879459 or NZ_CP004387_1_2578796_2577306 or NZ_CP004387_1_4140380_4138749 | -
acyl-[acyl-carrier-protein]:NAD+ oxidoreductase | H+ + NADH + trans-2,3-Dehydroacyl-[acyl-carrier protein] => NAD + Acyl-[acyl-carrier protein] | cytosol | 1.3.1.9 | NZ_CP004387_1_2188191_2188967 | -
(3R)-3-Hydroxypalmitoyl-[acyl-carrier protein] hydro-lyase | R-3-hydroxypalmitoyl-acyl-carrierprotein- <=> H2O + 2-Hexadecenoyl-[acyl-carrier protein] | cytosol | 4.2.1.59, 4.2.1.58, 4.2.1.60, 4.2.1.61 | NZ_CP004387_1_2736362_2735931 or NZ_CP004387_1_2795094_2795603 | -
rxn07579 | H+ + NADH + (2E)-Octadecenoyl-[acp] => NAD + Stearoyl-[acyl-carrier protein] | cytosol | 1.3.1.9 | NZ_CP004387_1_2188191_2188967 | -
3-oxoacyl-[acyl-carrier-protein] reductase (n-C12:1) | H+ + NADPH + 3-oxo-cis-dodec-5-enoyl-[acyl-carrier protein] <=> NADP + (R)-3-hydroxy-cis-dodec-5-enoyl-[acyl-carrier protein] | cytosol | 1.1.1.100 | NZ_CP004387_1_1878722_1879459 | -
3-hydroxyacyl-[acyl-carrier-protein] dehydratase (n-C12:1) | (R)-3-hydroxy-cis-dodec-5-enoyl-[acyl-carrier protein] => H2O + trans-3-cis-5-dodecenoyl-[acyl-carrier protein] | cytosol | 4.2.1.59, 4.2.1.58, 4.2.1.60, 4.2.1.61 | NZ_CP004387_1_2736362_2735931 or NZ_CP004387_1_2795094_2795603 | -
enoyl-[acyl-carrier-protein] reductase (NADH) (n-C12:1) | H+ + NADH + trans-3-cis-5-dodecenoyl-[acyl-carrier protein] <=> NAD + cis-dodec-5-enoyl-[acyl-carrier protein] | cytosol | 1.3.1.9 | NZ_CP004387_1_2188191_2188967 | -
3-oxoacyl-[acyl-carrier-protein] reductase (n-C14:1) | H+ + NADPH + 3-oxo-cis-myristol-7-eoyl-[acyl-carrier protein] <=> NADP + (R)-3-hydroxy-cis-myristol-7-eoyl-[acyl-carrier protein] | cytosol | 1.1.1.100 | NZ_CP004387_1_1878722_1879459 | -
3-hydroxyacyl-[acyl-carrier-protein] dehydratase (n-C14:1) | (R)-3-hydroxy-cis-myristol-7-eoyl-[acyl-carrier protein] => H2O + trans-3-cis-7-myristoleoyl-[acyl-carrier protein] | cytosol | 4.2.1.59, 4.2.1.58, 4.2.1.60, 4.2.1.61 | NZ_CP004387_1_2736362_2735931 or NZ_CP004387_1_2795094_2795603 | -
enoyl-[acyl-carrier-protein] reductase (NADH) (n-C14:1) | H+ + NADH + trans-3-cis-7-myristoleoyl-[acyl-carrier protein] <=> NAD + Tetradecenoyl-ACP | cytosol | 1.3.1.9 | NZ_CP004387_1_2188191_2188967 | -
3-oxoacyl-[acyl-carrier-protein] reductase (n-C16:1) | H+ + NADPH + 3-oxo-cis-palm-9-eoyl-[acyl-carrier protein] <=> NADP + (R)-3-hydroxy-cis-palm-9-eoyl-[acyl-carrier protein] | cytosol | 1.1.1.100 | NZ_CP004387_1_1878722_1879459 | -
3-hydroxyacyl-[acyl-carrier-protein] dehydratase (n-C16:1) | (R)-3-hydroxy-cis-palm-9-eoyl-[acyl-carrier protein] => H2O + trans-3-cis-9-palmitoleoyl-[acyl-carrier protein] | cytosol | 4.2.1.59, 4.2.1.58, 4.2.1.60, 4.2.1.61 | NZ_CP004387_1_2736362_2735931 or NZ_CP004387_1_2795094_2795603 | -
enoyl-[acyl-carrier-protein] reductase (NADH) (n-C16:1) | H+ + NADH + trans-3-cis-9-palmitoleoyl-[acyl-carrier protein] <=> NAD + Hexadecenoyl-ACP | cytosol | 1.3.1.9 | NZ_CP004387_1_2188191_2188967 | -
3-oxoacyl-[acyl-carrier-protein] reductase (n-C18:0) | H+ + NADPH + 3-Oxooctadecanoyl-[acyl-carrier protein] <=> NADP + R-3-Hydroxyoctadecanoyl-acyl-carrierprotein- | cytosol | 1.1.1.100 | NZ_CP004387_1_1878722_1879459 | -
3-hydroxyacyl-[acyl-carrier-protein] dehydratase (n-C18:0) | R-3-Hydroxyoctadecanoyl-acyl-carrierprotein- => H2O + trans-octadec-2-enoyl-[acyl-carrier protein] | cytosol | 4.2.1.59, 4.2.1.58, 4.2.1.60, 4.2.1.61 | NZ_CP004387_1_2736362_2735931 or NZ_CP004387_1_2795094_2795603 | -
3-oxoacyl-[acyl-carrier-protein] reductase (n-C18:1) | H+ + NADPH + 3-oxo-cis-vacc-11-enoyl-[acyl-carrier protein] <=> NADP + (R)-3-hydroxy-cis-vacc-11-enoyl-[acyl-carrier protein] | cytosol | 1.1.1.100 | NZ_CP004387_1_1878722_1879459 | -
3-hydroxyacyl-[acyl-carrier-protein] dehydratase (n-C18:1) | (R)-3-hydroxy-cis-vacc-11-enoyl-[acyl-carrier protein] => H2O + trans-3-cis-11-vacceoyl-[acyl-carrier protein] | cytosol | 4.2.1.59, 4.2.1.58, 4.2.1.60, 4.2.1.61 | NZ_CP004387_1_2736362_2735931 or NZ_CP004387_1_2795094_2795603 | -
enoyl-[acyl-carrier-protein] reductase (NADH) (n-C18:1) | H+ + NADH + trans-3-cis-11-vacceoyl-[acyl-carrier protein] <=> NAD + Octadecenoyl-ACP | cytosol | 1.3.1.9 | NZ_CP004387_1_2188191_2188967 | -

Subsystem: 8-amino-7-oxononanoate biosynthesis IV